A KEGG organism pathway
Organism: Aminobacter sp. Y103A (Prokaryotes > Bacteria > Alphaproteobacteria > Aminobacter)
Derived from the reference map by orthology, which does not show that the pathway is active here.

Reaction sequence 1:
(1) GTP => Formamidopyrimidine nucleoside triphosphate. GTP + H2O <=> Formamidopyrimidine nucleoside triphosphate (R00428, EC 3.5.4.16). Catalysed by GTP cyclohydrolase IA: Amn_30220.
(2) Formamidopyrimidine nucleoside triphosphate => 2,5-Diaminopyrimidine nucleoside triphosphate. Formamidopyrimidine nucleoside triphosphate + H2O <=> 2,5-Diaminopyrimidine nucleoside triphosphate + Formate (R05046, EC 3.5.4.16). Catalysed by GTP cyclohydrolase IA: Amn_30220.
(3) 2,5-Diaminopyrimidine nucleoside triphosphate <=> 2,5-Diamino-6-(5'-triphosphoryl-3',4'-trihydroxy-2'-oxopentyl)-amino-4-oxopyrimidine (R05048, EC 3.5.4.16). Catalysed by GTP cyclohydrolase IA: Amn_30220.
(4) 2,5-Diamino-6-(5'-triphosphoryl-3',4'-trihydroxy-2'-oxopentyl)-amino-4-oxopyrimidine => 7,8-Dihydroneopterin 3'-triphosphate. 7,8-Dihydroneopterin 3'-triphosphate + H2O <=> 2,5-Diamino-6-(5'-triphosphoryl-3',4'-trihydroxy-2'-oxopentyl)-amino-4-oxopyrimidine (R04639, EC 3.5.4.16). Catalysed by GTP cyclohydrolase IA: Amn_30220.
(5) 7,8-Dihydroneopterin 3'-triphosphate => 6-Carboxy-5,6,7,8-tetrahydropterin. 7,8-Dihydroneopterin 3'-triphosphate + H2O <=> 6-Carboxy-5,6,7,8-tetrahydropterin + Acetaldehyde + Triphosphate (R09959, EC 4.1.2.50). Catalysed by 6-pyruvoyltetrahydropterin/6-carboxytetrahydropterin synthase: Amn_09990, Amn_11270, Amn_pa00870.
(6) 6-Carboxy-5,6,7,8-tetrahydropterin => 7-Carboxy-7-carbaguanine. 6-Carboxy-5,6,7,8-tetrahydropterin <=> 7-Carboxy-7-carbaguanine + Ammonia (R10002, EC 4.3.99.3). Catalysed by 7-carboxy-7-deazaguanine synthase: Amn_09980, Amn_11280, Amn_pc00550.
(7) 7-Carboxy-7-carbaguanine => 7-Cyano-7-carbaguanine. 2 ATP + Ammonia + 7-Carboxy-7-carbaguanine <=> 2 AMP + 2 Diphosphate + 7-Cyano-7-carbaguanine (R09978, EC 6.3.4.20). Catalysed by 7-cyano-7-deazaguanine synthase: Amn_10000, Amn_11260.
(8) 7-Cyano-7-carbaguanine => 7-Aminomethyl-7-carbaguanine. 7-Aminomethyl-7-carbaguanine + 2 NADP+ <=> 7-Cyano-7-carbaguanine + 2 NADPH + 2 H+ (R07605, EC 1.7.1.13). Catalysed by 7-cyano-7-deazaguanine reductase: Amn_22500.

Reaction sequence 2:
(1) GTP => (8S)-3',8-Cyclo-7,8-dihydroguanosine 5'-triphosphate. GTP + S-Adenosyl-L-methionine + Reduced acceptor <=> (8S)-3',8-Cyclo-7,8-dihydroguanosine 5'-triphosphate + 5'-Deoxyadenosine + L-Methionine + Acceptor (R09394, EC 4.1.99.22). Catalysed by GTP 3',8-cyclase: Amn_33010.
(2) (8S)-3',8-Cyclo-7,8-dihydroguanosine 5'-triphosphate => Precursor Z. (8S)-3',8-Cyclo-7,8-dihydroguanosine 5'-triphosphate + H2O <=> Precursor Z + Diphosphate (R11372, EC 4.6.1.17). Catalysed by cyclic pyranopterin monophosphate synthase: Amn_26460.
(3) Precursor Z => Molybdopterin. Precursor Z + 2 Thiocarboxy-[sulfur-carrier protein] <=> Molybdopterin + 2 Sulfur-carrier protein (R09395, EC 2.8.1.12). Catalysed by molybdopterin synthase catalytic subunit: Amn_19690.
(4) Molybdopterin => Adenylated molybdopterin. ATP + Molybdopterin <=> Diphosphate + Adenylated molybdopterin (R09726, EC 2.7.7.75). Catalysed by molybdopterin adenylyltransferase: Amn_15690.
(5) Adenylated molybdopterin => Molybdoenzyme molybdenum cofactor. Adenylated molybdopterin + Molybdate <=> Molybdoenzyme molybdenum cofactor + AMP + H2O (R09735, EC 2.10.1.1). Catalysed by molybdopterin molybdotransferase: Amn_26450.

Reaction sequence 3 (genes listed for only part of it):
(1) GTP => Formamidopyrimidine nucleoside triphosphate. Reaction R00428 (Amn_30220), as in step 1 of reaction sequence 1.
(2) Formamidopyrimidine nucleoside triphosphate => 2,5-Diaminopyrimidine nucleoside triphosphate. Reaction R05046 (Amn_30220), as in step 2 of reaction sequence 1.
(3) 2,5-Diaminopyrimidine nucleoside triphosphate => 2,5-Diamino-6-(5'-triphosphoryl-3',4'-trihydroxy-2'-oxopentyl)-amino-4-oxopyrimidine. Reaction R05048 (Amn_30220), as in step 3 of reaction sequence 1.
(4) 2,5-Diamino-6-(5'-triphosphoryl-3',4'-trihydroxy-2'-oxopentyl)-amino-4-oxopyrimidine => 7,8-Dihydroneopterin 3'-triphosphate. Reaction R04639 (Amn_30220), as in step 4 of reaction sequence 1.
(5) 7,8-Dihydroneopterin 3'-triphosphate => Dihydroneopterin phosphate. Reaction R04638. No gene is listed for this step.
(6) Dihydroneopterin phosphate => 7,8-Dihydroneopterin. Reaction R04621. No gene is listed for this step.
(7) 7,8-Dihydroneopterin => 6-(Hydroxymethyl)-7,8-dihydropterin. 7,8-Dihydroneopterin <=> Glycolaldehyde + 6-(Hydroxymethyl)-7,8-dihydropterin (R03504, EC 4.1.2.25). Catalysed by 7,8-dihydroneopterin aldolase/epimerase/oxygenase: Amn_25860.
(8) 6-(Hydroxymethyl)-7,8-dihydropterin => 6-Hydroxymethyl-7,8-dihydropterin diphosphate. ATP + 6-(Hydroxymethyl)-7,8-dihydropterin <=> AMP + 6-Hydroxymethyl-7,8-dihydropterin diphosphate (R03503, EC 2.7.6.3). Catalysed by 2-amino-4-hydroxy-6-hydroxymethyldihydropteridine diphosphokinase: Amn_25870.
(9) From the product of step 7: 6-(Hydroxymethyl)-7,8-dihydropterin => Dihydropteroate. 6-(Hydroxymethyl)-7,8-dihydropterin + 4-Aminobenzoate <=> Dihydropteroate + H2O (R03066, EC 2.5.1.15). Catalysed by dihydropteroate synthase: Amn_25850.
(10) From the product of step 8: 6-Hydroxymethyl-7,8-dihydropterin diphosphate => Dihydropteroate. 6-Hydroxymethyl-7,8-dihydropterin diphosphate + 4-Aminobenzoate <=> Diphosphate + Dihydropteroate (R03067, EC 2.5.1.15). Catalysed by dihydropteroate synthase: Amn_25850.
(11) Dihydropteroate => Dihydrofolate. ATP + Dihydropteroate + L-Glutamate <=> ADP + Orthophosphate + Dihydrofolate (R02237, EC 6.3.2.12, 6.3.2.17). Catalysed by dihydrofolate synthase / folylpolyglutamate synthase: Amn_00440.
(12) Dihydrofolate <=> Tetrahydrofolate. Tetrahydrofolate + NAD+ <=> Dihydrofolate + NADH + H+ (R00936, EC 1.5.1.3). Catalysed by dihydrofolate reductase: Amn_35790. Alternatively: Tetrahydrofolate + NADP+ <=> Dihydrofolate + NADPH + H+ (R00939, EC 1.5.1.3). Catalysed by dihydrofolate reductase: Amn_35790.

Further reactions:
  GTP => 2,5-Diamino-6-(5-phospho-D-ribosylamino)pyrimidin-4(3H)-one. GTP + 4 H2O <=> Formate + 2,5-Diamino-6-(5-phospho-D-ribosylamino)pyrimidin-4(3H)-one + 2 Orthophosphate (R00425, EC 3.5.4.25). Catalysed by 3,4-dihydroxy 2-butanone 4-phosphate synthase / GTP cyclohydrolase II: Amn_15980.
  7,8-Dihydroneopterin 3'-triphosphate => 6-Pyruvoyltetrahydropterin. 7,8-Dihydroneopterin 3'-triphosphate <=> 6-Pyruvoyltetrahydropterin + Triphosphate (R04286, EC 4.2.3.12). Catalysed by 6-pyruvoyltetrahydropterin/6-carboxytetrahydropterin synthase: Amn_09990, Amn_11270, Amn_pa00870.
  7,8-Dihydroneopterin => 7,8-Dihydroxanthopterin. 7,8-Dihydroneopterin + Oxygen <=> 7,8-Dihydroxanthopterin + Formate + Glycolaldehyde (R11037, EC 1.13.11.81). Catalysed by 7,8-dihydroneopterin aldolase/epimerase/oxygenase: Amn_25860.
  7,8-Dihydroneopterin <=> 7,8-Dihydromonapterin (R11073, EC 5.1.99.8). Catalysed by 7,8-dihydroneopterin aldolase/epimerase/oxygenase: Amn_25860.
  Dihydrofolate <=> Folate. Dihydrofolate + NAD+ <=> Folate + NADH + H+ (R02235, EC 1.5.1.3). Catalysed by dihydrofolate reductase: Amn_35790.
  Folate => Tetrahydrofolate. Tetrahydrofolate + 2 NAD+ <=> Folate + 2 NADH + 2 H+ (R00937, EC 1.5.1.3). Catalysed by dihydrofolate reductase: Amn_35790.
  Tetrahydrofolate <=> THF-L-glutamate. ATP + Tetrahydrofolate + L-Glutamate <=> ADP + Orthophosphate + THF-L-glutamate (R00942, EC 6.3.2.17). Catalysed by dihydrofolate synthase / folylpolyglutamate synthase: Amn_00440.
  Folate => Tetrahydrofolate. Tetrahydrofolate + 2 NADP+ <=> Folate + 2 NADPH + 2 H+ (R00940, EC 1.5.1.3). Catalysed by dihydrofolate reductase: Amn_35790.
  Dihydrofolate <=> Folate. Dihydrofolate + NADP+ <=> Folate + NADPH + H+ (R02236, EC 1.5.1.3). Catalysed by dihydrofolate reductase: Amn_35790.
  Tetrahydrobiopterin => 4a-Hydroxytetrahydrobiopterin. L-Phenylalanine + Tetrahydrobiopterin + Oxygen <=> L-Tyrosine + 4a-Hydroxytetrahydrobiopterin (R07211, EC 1.14.16.1). Catalysed by phenylalanine-4-hydroxylase: Amn_07940.
  4a-Hydroxytetrahydrobiopterin => Dihydrobiopterin. 4a-Hydroxytetrahydrobiopterin <=> Dihydrobiopterin + H2O (R04734, EC 4.2.1.96). Catalysed by 4a-hydroxytetrahydrobiopterin dehydratase: Amn_53020.
  7,8-Dihydrobiopterin => Tetrahydrobiopterin. Tetrahydrobiopterin + NADP+ <=> 7,8-Dihydrobiopterin + NADPH + H+ (R11765, EC 1.5.1.3). Catalysed by dihydrofolate reductase: Amn_35790.
  Molybdoenzyme molybdenum cofactor => Guanylyl molybdenum cofactor. Molybdoenzyme molybdenum cofactor + GTP <=> Guanylyl molybdenum cofactor + Diphosphate (R11581, EC 2.7.7.77). Catalysed by molybdenum cofactor guanylyltransferase: Amn_33050.
  Molybdoenzyme molybdenum cofactor => Cytidylyl molybdenum cofactor. Molybdoenzyme molybdenum cofactor + CTP <=> Cytidylyl molybdenum cofactor + Diphosphate (R11582, EC 2.7.7.76). Catalysed by molybdenum cofactor cytidylyltransferase: Amn_32700.
  Chorismate => 4-Amino-4-deoxychorismate. Chorismate + L-Glutamine <=> 4-Amino-4-deoxychorismate + L-Glutamate (R01716, EC 2.6.1.85). Catalysed by para-aminobenzoate synthetase component I: Amn_42910.
  4-Amino-4-deoxychorismate => 4-Aminobenzoate. 4-Amino-4-deoxychorismate <=> 4-Aminobenzoate + Pyruvate (R05553, EC 4.1.3.38). Catalysed by 4-amino-4-deoxychorismate lyase: Amn_42920.
  THF-polyglutamate <=> THF-polyglutamate. ATP + THF-polyglutamate(n) + L-Glutamate <=> ADP + Orthophosphate + THF-polyglutamate(n+1) (R04241, EC 6.3.2.17). Catalysed by dihydrofolate synthase / folylpolyglutamate synthase: Amn_00440.

The pathway described above: Folate biosynthesis - Aminobacter sp. Y103A
KEGG pathway amis00790
Class: Metabolism > Metabolism of cofactors and vitamins

Modules complete in this genome:
  Molybdenum cofactor biosynthesis, GTP => molybdenum cofactor (M00880)
  PreQ1 biosynthesis, GTP => 7-Aminomethyl-7-deazaguanine (M00988)
